plasmalogen biosynthesis I (aerobic) in an organism or community that the file does not name
Subsystem of Oscillatoria-nigro-viridis (paromita98/RECONSTRUCTION-OF-GENOME-SCALE-METABOLIC-MODEL), a genome-scale metabolic model of an organism or community that the file does not name. It holds 23 reactions and 2 genes.

reaction | equation | compartment | EC | gene rule | PMID
CTP:choline-phosphate cytidylyltransferase | CTP + Phosphocholine <-> PPi + CDPcholine | cytosol | 2.7.7.15 | - | -
CDP-choline:1,2-diacyl-sn-glycerol cholinephosphotransferase | CDPcholine + 1,2-Diacyl-sn-glycerol -> H+ + CMP + Lecithin | cytosol | 2.7.8.2, 2.7.8.16 | NC_019729_1_2773506_2774414 | -
CDP-choline:1-alkyl-2-acetylglycerol cholinephosphotransferase | CDPcholine + 1-Alkyl-2-acetyl-sn-glycerol <-> H+ + CMP + 2-Acetyl-1-alkyl-sn-glycero-3-phosphocholine | cytosol | 2.7.8.2, 2.7.8.16 | NC_019729_1_2773506_2774414 | -
rxn07266 | CDPcholine + 1-Alkyl-2-acylglycerol <-> H+ + CMP + 1-Radyl-2-acyl-sn-glycero-3-phosphocholine | cytosol | 2.7.8.2, 2.7.8.16 | NC_019729_1_2773506_2774414 | -
CTP:choline-phosphate cytidylyltransferase | CTP + 2-Trimethylaminoethylphosphonate <-> PPi + CMP-2-trimethylaminoethylphosphonate | cytosol | 2.7.7.15 | - | -
CMP-N-trimethyl-2-aminoethylphosphonate:1,2-diacylglycerol cholinephosphotransferase | CMP-2-trimethylaminoethylphosphonate + 1,2-Diacyl-sn-glycerol <-> H+ + CMP + Diacylglyceryl-2-trimethylaminoethylphosphonate | cytosol | 2.7.8.2, 2.7.8.16 | NC_019729_1_2773506_2774414 | -
Acyl-CoA:2-acyl-sn-glycerol-3-phosphate O-acyltransferase | Acyl-CoA + 2-Acyl-sn-glycerol 3-phosphate -> H+ + CoA + 1,2-diacyl-sn-glycerol 3-phosphate | cytosol | 2.3.1.51 | NC_019729_1_2947721_2947161 | -
1-tetradecanoyl-sn-glycerol 3-phosphate O-acyltransferase (n-C12:0) | H+ + Dodecanoyl-ACP + 1-dodecanoyl-sn-glycerol 3-phosphate -> ACP + 1,2-didodecanoyl-sn-glycerol 3-phosphate | cytosol | 2.3.1.51 | NC_019729_1_2947721_2947161 | -
1-tetradecanoyl-sn-glycerol 3-phosphate O-acyltransferase (n-C14:0) | H+ + Myristoyl-ACP + 1-tetradecanoyl-sn-glycerol 3-phosphate <-> ACP + 1,2-ditetradecanoyl-sn-glycerol 3-phosphate | cytosol | 2.3.1.51 | NC_019729_1_2947721_2947161 | -
1-tetradec-7-enoyl-sn-glycerol 3-phosphate O-acyltransferase (n-C14:1) | Tetradecenoyl-ACP + 1-tetradec-7-enoyl-sn-glycerol 3-phosphate -> ACP + 1,2-ditetradec-7-enoyl-sn-glycerol 3-phosphate | cytosol | 2.3.1.51 | NC_019729_1_2947721_2947161 | -
1-hexadecanoyl-sn-glycerol 3-phosphate O-acyltransferase (n-C16:0) | Palmitoyl-ACP + 1-hexadecanoyl-sn-glycerol 3-phosphate -> ACP + 1,2-dihexadecanoyl-sn-glycerol 3-phosphate | cytosol | 2.3.1.51 | NC_019729_1_2947721_2947161 | -
1-hexadec-7-enoyl-sn-glycerol 3-phosphate O-acyltransferase (n-C16:1) | Hexadecenoyl-ACP + 1-hexadec-9-enoyl-sn-glycerol 3-phosphate -> ACP + 1,2-dihexadec-9-enoyl-sn-glycerol 3-phosphate | cytosol | 2.3.1.51 | NC_019729_1_2947721_2947161 | -
1-octadecanoyl-sn-glycerol 3-phosphate O-acyltransferase (n-C18:0) | H+ + Octadecanoyl-ACP + 1-octadecanoyl-sn-glycerol 3-phosphate -> ACP + 1,2-dioctadecanoyl-sn-glycerol 3-phosphate | cytosol | 2.3.1.51 | NC_019729_1_2947721_2947161 | -
1-octadec-7-enoyl-sn-glycerol 3-phosphate O-acyltransferase (n-C18:1) | Octadecenoyl-ACP + 1-octadec-11-enoyl-sn-glycerol 3-phosphate -> ACP + 1,2-dioctadec-11-enoyl-sn-glycerol 3-phosphate | cytosol | 2.3.1.51 | NC_019729_1_2947721_2947161 | -
palmitoyl-1-acylglycerol-3-phosphate O-acyltransferase | Palmitoyl-CoA + 1-hexadecanoyl-sn-glycerol 3-phosphate -> CoA + 1,2-dihexadecanoyl-sn-glycerol 3-phosphate | cytosol | 2.3.1.51 | NC_019729_1_2947721_2947161 | -
myristoyl-1-acylglycerol-3-phosphate O-acyltransferase | H+ + Myristoyl-CoA + 1-tetradecanoyl-sn-glycerol 3-phosphate -> CoA + 1,2-ditetradecanoyl-sn-glycerol 3-phosphate | cytosol | 2.3.1.51 | NC_019729_1_2947721_2947161 | -
stearoyl-1-acylglycerol-3-phosphate O-acyltransferase | H+ + strcoa + 1-octadecanoyl-sn-glycerol 3-phosphate -> CoA + 1,2-dioctadecanoyl-sn-glycerol 3-phosphate | cytosol | 2.3.1.51 | NC_019729_1_2947721_2947161 | -
isoheptadecanoyl-1-acylglycerol-3-phosphate O-acyltransferase | fa11coa + 1-isoheptadecanoyl-sn-glycerol 3-phosphate -> H+ + CoA + 1,2-diisoheptadecanoyl-sn-glycerol 3-phosphate | cytosol | 2.3.1.51 | NC_019729_1_2947721_2947161 | -
anteisoheptadecanoyl-1-acylglycerol-3-phosphate O-acyltransferase | fa12coa + 1-anteisoheptadecanoyl-sn-glycerol 3-phosphate -> H+ + CoA + 1,2-dianteisoheptadecanoyl-sn-glycerol 3-phosphate | cytosol | 2.3.1.51 | NC_019729_1_2947721_2947161 | -
isotetradecanoyl-1-acylglycerol-3-phosphate O-acyltransferase | fa1coa + 1-isotetradecanoyl-sn-glycerol 3-phosphate -> H+ + CoA + 1,2-diisotetradecanoyl-sn-glycerol 3-phosphate | cytosol | 2.3.1.51 | NC_019729_1_2947721_2947161 | -
isopentadecanoyl-1-acylglycerol-3-phosphate O-acyltransferase | fa3coa + 1-isopentadecanoyl-sn-glycerol 3-phosphate -> H+ + CoA + 1,2-diisopentadecanoyl-sn-glycerol 3-phosphate | cytosol | 2.3.1.51 | NC_019729_1_2947721_2947161 | -
anteisopentadecanoyl-1-acylglycerol-3-phosphate O-acyltransferase | fa4coa + 1-anteisopentadecanoyl-sn-glycerol 3-phosphate -> H+ + CoA + 1,2-dianteisopentadecanoyl-sn-glycerol 3-phosphate | cytosol | 2.3.1.51 | NC_019729_1_2947721_2947161 | -
isohexadecanoyl-1-acylglycerol-3-phosphate O-acyltransferase | fa6coa + 1-isohexadecanoyl-sn-glycerol 3-phosphate -> H+ + CoA + 1,2-diisohexadecanoyl-sn-glycerol 3-phosphate | cytosol | 2.3.1.51 | NC_019729_1_2947721_2947161 | -